C_beijerinckii_791 (DriesClose/Validation-PaRMMoSaHN): L-proline biosynthesis III
Organism: an organism or community that the file does not name
8 reactions and 3 genes.

1. L-Ornithine:2-oxo-acid aminotransferase, EC 2.6.1.13
   2-Oxoglutarate + Ornithine <=> L-Glutamate + L-Glutamate5-semialdehyde  (cytosol)
   Genes: HFBJIN_22345 or HFBJIN_25260

2. L-glutamate 5-semialdehyde dehydratase (spontaneous)
   L-Glutamate5-semialdehyde => H2O + H+ + 1-Pyrroline-5-carboxylate  (cytosol)

3. L-Proline:NAD+ 5-oxidoreductase, EC 1.5.1.2
   2 H+ + NADH + 1-Pyrroline-5-carboxylate => NAD + L-Proline  (cytosol)
   Genes: HFBJIN_26300

4. proline oxidase, EC 1.5.1.2
   L-Proline + Ubiquinone-8 => H+ + 1-Pyrroline-5-carboxylate + Ubiquinol-8  (cytosol)
   Genes: HFBJIN_26300

5. L-Proline:NADP+ 5-oxidoreductase, EC 1.5.1.2
   2 H+ + NADPH + 1-Pyrroline-5-carboxylate => NADP + L-Proline  (cytosol)
   Genes: HFBJIN_26300

6. L-ornithine:2-oxoglutarate aminotransferase, EC 2.6.1.13
   2-Oxoglutarate + Ornithine => H2O + H+ + L-Glutamate + 3,4-Dihydro-2H-Pyrrole-2-carboxylate  (cytosol)
   Genes: HFBJIN_22345 or HFBJIN_25260

7. trans-4-Hydroxy-L-proline:NAD+ 5-oxidoreductase, EC 1.5.1.2
   NAD + trans-4-Hydroxy-L-proline => 2 H+ + NADH + 3-Hydroxy-L-1-pyrroline-5-carboxylate  (cytosol)
   Genes: HFBJIN_26300

8. trans-4-Hydroxy-L-proline:NADP+ 5-oxidoreductase, EC 1.5.1.2
   NADP + trans-4-Hydroxy-L-proline => 2 H+ + NADPH + 3-Hydroxy-L-1-pyrroline-5-carboxylate  (cytosol)
   Genes: HFBJIN_26300

Genes: HFBJIN_22345, HFBJIN_25260, HFBJIN_26300